Saccharomyces cerevisiae_ActSeekN-O-2881.031673918169 (SandraCastilloPriego/CarveFungi): Ubiquinone and other terpenoid-quinone biosynthesis
Organism: Saccharomyces cerevisiae
5 reactions and 8 genes.
The model file names no subsystems; reactions are grouped by the subsystem or pathway that their identifiers have in BiGG, VMH, KEGG or MetaCyc, so a group may be only a fragment of its pathway.

1. (2.1.1.201)
   2-Hexaprenyl-6-methoxy-1,4-benzoquinone + S-adenosyl-L-methionine zwitterion => 2-hexaprenyl-6-methoxy-3-methyl-1,4-benzoquinone + S-adenosyl-L-homocysteine zwitterion + H+  (mitochondrion)
   Genes: NP_013597.1

2. 2-hexaprenyl-3-methyl-6-methoxy-1.4-benzoquinone.acceptor:oxygen oxidoreductase (5-hydroxylating) (1.14.99.60)
   2-hexaprenyl-6-methoxy-3-methyl-1,4-benzoquinone + H+ + NADPH(4-) + dioxygen => 2-hexaprenyl-5-hydroxy-6-methoxy-3-methyl-1,4-benzoquinone + H2O + NADP(3-)  (mitochondrion)
   Genes: NP_014768.2

3. S-adenosyl-L-methionine:2-hexaprenyl-3-methyl-5-hydroxy-6-methoxy-1.4-benzoquinone 3-O-methyltransferase (2.1.1.64)
   2-hexaprenyl-5-hydroxy-6-methoxy-3-methyl-1,4-benzoquinone + S-adenosyl-L-methionine zwitterion => S-adenosyl-L-homocysteine zwitterion + ubiquinol-6  (mitochondrion)
   Genes: NP_014545.2

4. L-tyrosine:2-oxoglutarate aminotransferase (2.6.1.1|2.6.1.5|2.6.1.9|2.6.1.57)
   3-(4-hydroxyphenyl)pyruvate + L-glutamate <=> 2-oxoglutarate + L-tyrosine zwitterion  (cytosol)
   Genes: NP_013127.2 or NP_012150.1 or NP_011079.3 or NP_012005.1

5. carboxy lyase (4.1.1.130)
   3-hexaprenyl-4-hydroxy-5-methoxybenzoate => 2-hexaprenyl-6-methoxyphenol + CO2  (mitochondrion)
   Genes: NP_010490.1

Genes: NP_014768.2, NP_013597.1, NP_014545.2, NP_013127.2, NP_012150.1, NP_011079.3, NP_012005.1, NP_010490.1